AGORA2 Lactobacillus plantarum IPLA88: Flavonoid, isoflavonoid, and polyphenol metabolism
Organism: Lactobacillus plantarum IPLA88
17 reactions and 24 genes.
Reactions are grouped by the subsystem they have in other AGORA2 strains.

- S-Adenosyl-L-methionine + zymosterol <=> S-Adenosyl-L-homocysteine + Fecosterol + proton in the cytoplasm. S-Adenosyl-L-methionine:zymosterol C-methyltransferase, encoded by WP_015825604.1 or L103_RS10650.
- S-Adenosyl-L-methionine + Cycloartenol <=> 24-Methylenecycloartanol + S-Adenosyl-L-homocysteine + proton in the cytoplasm. S-Adenosyl-L-methionine: Cycloartenol Methyltransferase, encoded by WP_015825604.1 or L103_RS10650.
- S-Adenosyl-L-methionine + Apigenin <=> Acacetin + S-Adenosyl-L-homocysteine + proton in the cytoplasm. S-Adenosyl-L-methionine:5,7,4-trihydroxyflavone 4-O-methyltransferase, encoded by WP_003645106.1 or WP_016511888.1 or L103_RS14345 or L103_RS10005.
- Caffeoyl-CoA + Pelargonidin 3,5-di-beta-D-glucoside <=> Coenzyme A + proton + Pelargonidin 3-glucoside 5-caffeoylglucoside in the cytoplasm. hydroxycinnamoyl-CoA:anthocyanidin 3,5-diglucoside 5-O-glucoside-6-O-hydroxycinnamoyltransferase, encoded by L103_RS12445.
- Caffeoyl-CoA + Delphinidin 3,5-diglucoside <=> Coenzyme A + Delphinidin 3-glucoside 5-caffoyl-glucoside + proton in the cytoplasm. hydroxycinnamoyl-CoA:anthocyanidin 3,5-diglucoside 5-O-glucoside-6-O-hydroxycinnamoyltransferase, encoded by L103_RS12445.
- 4-coumaroyl-CoA(4-) + Pelargonidin 3,5-di-beta-D-glucoside <=> Pelargonidin 3-O-beta-D-glucoside 5-O-(6-coumaroyl-beta-D-glucoside) + Coenzyme A in the cytoplasm. hydroxycinnamoyl-CoA:anthocyanidin 3,5-diglucoside 5-O-glucoside-6-O-hydroxycinnamoyltransferase, encoded by L103_RS12445.
- 4-coumaroyl-CoA(4-) + Delphinidin 3,5-diglucoside <=> Delphinidin 3-O-beta-D-glucoside 5-O-(6-coumaroyl-beta-D-glucoside) + Coenzyme A in the cytoplasm. hydroxycinnamoyl-CoA:anthocyanidin 3,5-diglucoside 5-O-glucoside-6-O-hydroxycinnamoyltransferase, encoded by L103_RS12445.
- Caffeoyl-CoA + Cyanin <=> Cyanidin 3-glucoside 5-caffeoylglucoside + Coenzyme A + proton in the cytoplasm. hydroxycinnamoyl-CoA:anthocyanidin 3,5-diglucoside 5-O-glucoside-6-O-hydroxycinnamoyltransferase, encoded by L103_RS12445.
- 4-coumaroyl-CoA(4-) + Cyanin <=> Cyanidin 3-O-beta-D-glucoside 5-O-(6-coumaroyl-beta-D-glucoside) + Coenzyme A in the cytoplasm. hydroxycinnamoyl-CoA:anthocyanidin 3,5-diglucoside 5-O-glucoside-6-O-hydroxycinnamoyltransferase, encoded by L103_RS12445.
- 4-Methylumbelliferyl acetate + Water <=> Acetate + proton + Hymecromone in the cytoplasm. 4-Methylumbelliferyl-acetate acylhydrolase, encoded by L103_RS09205.
- Nicotinamide adenine dinucleotide + (R)-Mandelate <=> Benzoylformate + proton + Nicotinamide adenine dinucleotide - reduced in the cytoplasm. (R)-mandelate:NAD+ 2-oxidoreductase, encoded by C7M33_RS01970 or L103_RS15285.
- Water + Nicotinamide adenine dinucleotide + (R)-(+)-Citronellal <=> Citronellate + 2 proton + Nicotinamide adenine dinucleotide - reduced in the cytoplasm. (R)-(+)-Citronellal:NAD+ Oxidoreductase, encoded by L103_RS15285 or C7M33_RS01970.
- Water + Nicotinamide adenine dinucleotide + (S)-3,7-Dimethyloct-6-enal <=> Citronellate + 2 proton + Nicotinamide adenine dinucleotide - reduced in the cytoplasm. (S)-(-)-Citronellal:NAD+ Oxidoreductase, encoded by L103_RS15285 or C7M33_RS01970.
- Nicotinamide adenine dinucleotide phosphate + Thiomorpholine 3-carboxylate <=> 3,4-Dehydrothiomorpholine-3-carboxylate + proton + Nicotinamide adenine dinucleotide phosphate - reduced in the cytoplasm. thiomorpholine-3-carboxylate:NADP+ 5,6-oxidoreductase, encoded by WP_016511535.1 or C7M33_RS02555 or C7M33_RS12270 or WP_003644728.1 or C7M33_RS04610.
- Nicotinamide adenine dinucleotide + Thiomorpholine 3-carboxylate <=> 3,4-Dehydrothiomorpholine-3-carboxylate + proton + Nicotinamide adenine dinucleotide - reduced in the cytoplasm. thiomorpholine-3-carboxylate:NAD+ 5,6-oxidoreductase, encoded by WP_003644728.1 or C7M33_RS04610 or WP_016511535.1 or C7M33_RS02555 or C7M33_RS12270.
- Violaxanthin <=> Neoxanthin in the cytoplasm. violaxanthin-neoxanthin isomerase (epoxide-opening), encoded by L103_RS14325 or WP_016511802.1 or WP_003644391.1 or C7M33_RS00500 or WP_015640883.1 or L103_RS11955 or WP_003641209.1 or WP_015379678.1 or WP_003644030.1.
- 9-cis-Neoxanthin <=> 9-cis-Violaxanthin in the cytoplasm. violaxanthin-neoxanthin isomerase (epoxide-opening), encoded by WP_003644391.1 or L103_RS14325 or WP_016511802.1 or WP_003644030.1 or WP_003641209.1 or WP_015379678.1 or L103_RS11955 or C7M33_RS00500 or WP_015640883.1.